One subsystem of Model Exported from COBRA Toolbox (emilpaulitz/PCM), a genome-scale metabolic model of an organism or community that the file does not name: 3 reactions and 25 genes.

1. L-Valine:2-oxoglutarate aminotransferase, EC 2.6.1.42
   alpha-Ketoglutarate, 2-Oxoglutarate + L-Valine ⇌ Glutamate + 3-Methyl-2-oxobutanoate  (chloroplast)
   Genes: LOC116251584 or LOC116261517

2. (S)-3-hydroxyisobutyryl-CoA hydro-lyase, EC 4.2.1.17
   H2O, water + 2-Methylprop-2-enoyl-CoA ⇌ (S)-3-Hydroxyisobutyryl-CoA  (chloroplast)
   Genes: Naga_100220g12 or Naga_100034g21 or Naga_100466g3 or Naga_100113g7 or Naga_100196g7 or Naga_100268g10 or Naga_100001g38 or Naga_100006g36 or Naga_100006g32
   Note: Evidence and GPR from Uniprot or BRENDA

3. (S)-3-hydroxyisobutyryl-CoA hydrolase, EC 3.1.2.4
   H2O, water + (S)-3-Hydroxyisobutyryl-CoA → CoA + 4 H+, proton + (S)-3-Hydroxyisobutyrate  (chloroplast)
   Genes: Potri.006G264200 or Potri.010G170200 or Potri.006G277300 or Potri.018G018800 or Potri.T131000 or Potri.018G004100 or Potri.T151600 or Potri.002G057700 or Potri.001G156900 or Potri.018G004200 or Potri.006G264250 or Potri.014G057400 or Potri.014G179000 or Potri.006G155700
   Note: Evidence and GPR from Uniprot or BRENDA

Subsystem: MetaCyc:L-valine degradation I